AGORA2 Brachyspira pilosicoli B2904: Nucleotide salvage pathway
Organism: Brachyspira pilosicoli B2904
3 reactions and 3 genes.

- Adenine + 5-Phospho-alpha-D-ribose 1-diphosphate => AMP + Diphosphate in the cytosol. Adenine Phosphoribosyltransferase (EC 2.4.2.7, 2.4.2.8), encoded by g.24488.CDS.2520.
- Guanine + 5-Phospho-alpha-D-ribose 1-diphosphate => GMP + Diphosphate in the cytosol. Guanine Phosphoribosyltransferase (EC 2.4.2.22, 2.4.2.7, 2.4.2.8), encoded by g.24488.CDS.716 or g.24488.CDS.400.
- Hypoxanthine + 5-Phospho-alpha-D-ribose 1-diphosphate => IMP + Diphosphate in the cytosol. Hypoxanthine Phosphoribosyltransferase (Hypoxanthine) (EC 2.4.2.8), encoded by g.24488.CDS.716.

Genes: g.24488.CDS.2520, g.24488.CDS.716, g.24488.CDS.400